Cardiolipin Biosynthesis CL(18:1(9Z)/14:0/22:5(7Z,10Z,13Z,16Z,19Z)/18:2(9Z,12Z)) (SMP0651897)

Organism: Rattus norvegicus
Category: Metabolite Pathway / Metabolic
Propagated by homology from SMP0214016

Summary:
Cardiolipin (CL) is an important component of the inner mitochondrial membrane where it constitutes about 20% of the total lipid composition. It is essential for the optimal function of numerous enzymes that are involved in mitochondrial energy metabolism (Wikipedia). Cardiolipin biosynthesis occurs mainly in the mitochondria, but there also exists an alternative synthesis route for CDP-diacylglycerol that takes place in the endoplasmic reticulum. This second route may supplement this pathway. All membrane-localized enzymes are coloured dark green in the image. First, dihydroxyacetone phosphate (or glycerone phosphate) from glycolysis is used by the cytosolic enzyme glycerol-3-phosphate dehydrogenase [NAD(+)] to synthesize sn-glycerol 3-phosphate. Second, the mitochondrial outer membrane enzyme glycerol-3-phosphate acyltransferase esterifies an acyl-group to the sn-1 position of sn-glycerol 3-phosphate to form 1-acyl-sn-glycerol 3-phosphate (lysophosphatidic acid or LPA). Third, the enzyme 1-acyl-sn-glycerol-3-phosphate acyltransferase converts LPA into phosphatidic acid (PA or 1,2-diacyl-sn-glycerol 3-phosphate) by esterifying an acyl-group to the sn-2 position of the glycerol backbone. PA is then transferred to the inner mitochondrial membrane to continue cardiolipin synthesis. Fourth, magnesium-dependent phosphatidate cytidylyltransferase catalyzes the conversion of PA into CDP-diacylglycerol. Fifth, CDP-diacylglycerol--glycerol-3-phosphate 3-phosphatidyltransferase synthesizes phosphatidylglycerophosphate (PGP). Sixth, phosphatidylglycerophosphatase and protein-tyrosine phosphatase dephosphorylates PGP to form phosphatidylglycerol (PG). Last, cardiolipin synthase catalyzes the synthesis of cardiolipin by transferring a phosphatidyl group from a second CDP-diacylglycerol to PG. It requires a divalent metal cation cofactor.

References:
PMID 15057822, PMID 22673903, PMID 15489334, PMID 15632090